AGORA2 Veillonella parvula Te3 DSM 2008: Ubiquinone and other terpenoid-quinone biosynthesis
Organism: Veillonella parvula Te3 DSM 2008
12 reactions and 13 genes.

reaction | equation | compartment | EC | gene rule | PMID
ICHORS: isochorismate synthase | chorismate <-> Isochorismate | cytosol | 5.4.99.6 | 479436.6.364.peg | -
SEPHCHS: 2-succinyl-5-enolpyruvyl-6-hydroxy-3-cyclohexene-1-carboxylic-acid synthase | 2-Oxoglutarate + H+ + Isochorismate -> 2-Succinyl-5-enolpyruvyl-6-hydroxy-3-cyclohexene-1-carboxylate + CO2 | cytosol | 2.2.1.9 | 479436.6.365.peg | -
SHCHCS3: 2-succinyl-6-hydroxy-2,4-cyclohexadiene-1-carboxylate synthase | 2-Succinyl-5-enolpyruvyl-6-hydroxy-3-cyclohexene-1-carboxylate -> 2-Succinyl-6-hydroxy-2,4-cyclohexadiene-1-carboxylate + Pyruvate | cytosol | 4.2.99.20 | 479436.6.366.peg | -
SUCBZS: O-succinylbenzoate-CoA synthase | 2-Succinyl-6-hydroxy-2,4-cyclohexadiene-1-carboxylate -> H2O + o-Succinylbenzoate | cytosol | 4.2.1.- | 479436.6.369.peg | -
SUCBZL: o-succinylbenzoate-CoA ligase | ATP + CoA + o-Succinylbenzoate -> AMP + Diphosphate + O-Succinylbenzoyl-CoA | cytosol | 6.2.1.26 | 479436.6.368.peg | -
NPHS: naphthoate synthase | O-Succinylbenzoyl-CoA -> CoA + 1,4-Dihydroxy-2-naphthoate | cytosol | 4.1.3.36 | 479436.6.367.peg | -
DHNAOPT: 1,4-dihydroxy-2-naphthoate octaprenyltransferase (EC 2.5.1.74) | 1,4-Dihydroxy-2-naphthoate + Phytyl diphosphate <-> CO2 + Demethylphylloquinone + H+ + Diphosphate | cytosol | 2.5.1.74 | 479436.15.peg.409 | -
PHYQS: 2-heptaprenyl-1,4-naphthoquinone methyltransferase (EC 2.1.1.163) | S-Adenosyl-L-methionine + Demethylphylloquinone <-> S-Adenosyl-L-homocysteine + H+ + phylloquinone | cytosol | 2.1.1.- | 479436.15.peg.470 or 479436.15.peg.937 | -
AMMQT8r: S-adenosylmethione:2-demthylmenaquinone methyltransferase (menaquinone 8) | 2-Demethylmenaquinone 8 + S-Adenosyl-L-methionine <-> S-Adenosyl-L-homocysteine + H+ + Menaquinone 8 | cytosol | - | 479436.6.460.peg or 479436.6.922.peg | -
DHNAOT: 1,4-dihydroxy-2-naphthoate octaprenyltransferase | 1,4-Dihydroxy-2-naphthoate + all-trans-Octaprenyl diphosphate -> 2-Demethylmenaquinone 8 + CO2 + H+ + Diphosphate | cytosol | - | 479436.6.401.peg | -
DHNAOT4: 1,4-dihydroxy-2-naphthoate octaprenyltransferase | 1,4-Dihydroxy-2-naphthoate + H+ + all-trans-Octaprenyl diphosphate -> 2-Demethylmenaquinol 8 + CO2 + Diphosphate | cytosol | 2.5.1.74 | 479436.15.peg.409 | -
NCOAH: 1,4-dihydroxy-2-naphthoyl-CoA hydrolase | 1,4-Dihydroxy-2-naphthoyl-CoA + H2O -> CoA + 1,4-Dihydroxy-2-naphthoate + H+ | cytosol | - | 479436.6.370.peg | -

Genes: 479436.6.460.peg, 479436.6.922.peg, 479436.15.peg.409, 479436.6.401.peg, 479436.6.364.peg, 479436.6.370.peg, 479436.6.367.peg, 479436.15.peg.470, 479436.15.peg.937, 479436.6.365.peg, 479436.6.366.peg, 479436.6.368.peg, 479436.6.369.peg